Pentose and glucuronate interconversions in an organism or community that the file does not name
Subsystem of Skeletal Muscle ['T3(81459)'] (ACabbia/tissueModels-distance), a genome-scale metabolic model of an organism or community that the file does not name. It holds 6 reactions and 4 genes.
The model file names no subsystems; reactions are grouped by the subsystem or pathway that their identifiers have in BiGG, VMH, KEGG or MetaCyc, so a group may be only a fragment of its pathway.

1. arabinose reductase (ARABR), EC 1.1.1.2, 1.1.1.21
   L-arabinose + H+ + NADPH(4-) -> L-arabinitol + NADP(3-)  (cytoplasm)
   Genes: HGNC:380 or HGNC:381 or HGNC:389

2. L-arabinitol 4-dehydrogenase (ABTD), EC 1.1.1.12
   L-arabinitol + NAD(1-) <-> H+ + NADH(2-) + L-xylulose  (cytoplasm)

3. L-gulonate 3-dehydrogenase (GULN3D), EC 1.1.1.45
   L-gulonate + NAD(1-) <-> 3-dehydro-L-gulonate + H+ + NADH(2-)  (cytoplasm)

4. dehydro-L-gulonate decarboxylase (DGULND), EC 4.1.1.34
   3-dehydro-L-gulonate + H+ <-> CO2 + L-xylulose  (cytoplasm)

5. xylulose reductase (XYLUR), EC 1.1.1.10
   H+ + NADPH(4-) + L-xylulose <-> NADP(3-) + xylitol  (cytoplasm)
   Genes: HGNC:18985

6. gulonate dehydrogenase, endoplasmic reticulum (GULNDer), EC 1.1.1.19, 1.1.1.2
   D-glucuronate + H+ + NADPH(4-) <-> L-gulonate + NADP(3-)  (endoplasmic reticulum)

Genes: HGNC:380, HGNC:381, HGNC:389, HGNC:18985